Pathway: Inositol phosphate metabolism - Mycolicibacterium sp. ELW1
KEGG pathway myce00562
Organism: Mycolicibacterium sp. ELW1
Derived from the reference map by orthology, which does not show that the pathway is active here.
Only part of this genome's gene assignments is listed here.
Class: Metabolism > Carbohydrate metabolism

Reactions:
  2-Deoxy-5-keto-D-gluconic acid => 2-Deoxy-5-keto-D-gluconic acid 6-phosphate. 2-Deoxy-5-keto-D-gluconic acid + ATP <=> 2-Deoxy-5-keto-D-gluconic acid 6-phosphate + ADP (R05661, EC 2.7.1.92). Catalysed by 5-dehydro-2-deoxygluconokinase: iolC (ACRDU6_13545).
  Glycerone phosphate => D-Glyceraldehyde 3-phosphate. D-Glyceraldehyde 3-phosphate <=> Glycerone phosphate (R01015, EC 5.3.1.1). Catalysed by triosephosphate isomerase (TIM): tpiA (ACRDU6_19895).
